One subsystem of Path2Models BMID000000141877, a genome-scale metabolic model of Streptomyces avermitilis (strain ATCC 31267 / DSM 46492 / JCM 5070 / NCIMB 12804 / NRRL 8165 / MA-4680): 10 reactions and 34 genes.
The model assigns no subsystems; reactions are grouped by the KEGG pathway of their KEGG reaction, so a group may be only a fragment of its pathway. Arrows are two-way because the pipeline did not curate directions.

1. R07899, EC 2.3.1.16
   CoA + OPC4-3-ketoacyl-CoA <-> acetyl-CoA(4-) + jasmonoyl-CoA  (intracellular)
   Genes: SAVERM_RS08505 [SAV_1604] or SAVERM_RS11705 [SAV_2233] or SAVERM_RS30240 [SAV_5866] or SAVERM_RS36100 [SAV_7026] or MetaCyc_GJU1_1392_MONOMER or MetaCyc_GJU1_1614_MONOMER or MetaCyc_GJU1_1713_MONOMER or MetaCyc_GJU1_2246_MONOMER or MetaCyc_GJU1_7122_MONOMER

2. R07902, EC 3.1.2.20, 3.2.1.-
   H2O + jasmonoyl-CoA <-> H(+) + CoA + (+)-7-iso-jasmonate  (intracellular)
   Genes: MetaCyc_GJU1_1584_MONOMER or MetaCyc_GJU1_5090_MONOMER or MetaCyc_GJU1_5352_MONOMER

3. R07895, EC 2.3.1.16
   CoA + OPC6-3-ketoacyl-CoA <-> acetyl-CoA(4-) + OPC4-CoA  (intracellular)
   Genes: SAVERM_RS08505 [SAV_1604] or SAVERM_RS11705 [SAV_2233] or SAVERM_RS30240 [SAV_5866] or SAVERM_RS36100 [SAV_7026] or MetaCyc_GJU1_1392_MONOMER or MetaCyc_GJU1_1614_MONOMER or MetaCyc_GJU1_1713_MONOMER or MetaCyc_GJU1_2246_MONOMER or MetaCyc_GJU1_7122_MONOMER

4. R07891, EC 2.3.1.16
   CoA + OPC8-3-ketoacyl-CoA <-> acetyl-CoA(4-) + OPC6-CoA  (intracellular)
   Genes: SAVERM_RS08505 [SAV_1604] or SAVERM_RS11705 [SAV_2233] or SAVERM_RS30240 [SAV_5866] or SAVERM_RS36100 [SAV_7026] or MetaCyc_GJU1_1392_MONOMER or MetaCyc_GJU1_1614_MONOMER or MetaCyc_GJU1_1713_MONOMER or MetaCyc_GJU1_2246_MONOMER or MetaCyc_GJU1_7122_MONOMER

5. R07897, EC 4.2.1.17, 4.2.1.74
   H2O + OPC4-trans-2-enoyl-CoA <-> OPC4-3-hydroxyacyl-CoA  (intracellular)
   Genes: MetaCyc_GJU1_497_MONOMER or MetaCyc_GJU1_641_MONOMER or MetaCyc_GJU1_1676_MONOMER or MetaCyc_GJU1_2807_MONOMER or MetaCyc_GJU1_3144_MONOMER or MetaCyc_GJU1_3351_MONOMER or MetaCyc_GJU1_3838_MONOMER or MetaCyc_GJU1_3858_MONOMER or MetaCyc_GJU1_6509_MONOMER or MetaCyc_GJU1_723_MONOMER or MetaCyc_GJU1_1252_MONOMER or MetaCyc_GJU1_1357_MONOMER or MetaCyc_GJU1_2328_MONOMER or MetaCyc_GJU1_3892_MONOMER or MetaCyc_GJU1_6283_MONOMER or MetaCyc_GJU1_7313_MONOMER

6. R07898, EC 1.1.1.211, 1.1.1.35
   H(+) + NADH(2-) + OPC4-3-ketoacyl-CoA <-> OPC4-3-hydroxyacyl-CoA + NAD(+)  (intracellular)
   Genes: MetaCyc_GJU1_722_MONOMER or MetaCyc_GJU1_1355_MONOMER or MetaCyc_GJU1_1921_MONOMER or MetaCyc_GJU1_2168_MONOMER or MetaCyc_GJU1_2170_MONOMER or MetaCyc_GJU1_2891_MONOMER

7. R07890, EC 1.1.1.211, 1.1.1.35
   H(+) + NADH(2-) + OPC8-3-ketoacyl-CoA <-> OPC8-3-hydroxyacyl-CoA + NAD(+)  (intracellular)
   Genes: MetaCyc_GJU1_722_MONOMER or MetaCyc_GJU1_1355_MONOMER or MetaCyc_GJU1_1921_MONOMER or MetaCyc_GJU1_2168_MONOMER or MetaCyc_GJU1_2170_MONOMER or MetaCyc_GJU1_2891_MONOMER

8. R07889, EC 4.2.1.17, 4.2.1.74
   H2O + OPC8-trans-2-enoyl-CoA <-> OPC8-3-hydroxyacyl-CoA  (intracellular)
   Genes: MetaCyc_GJU1_497_MONOMER or MetaCyc_GJU1_641_MONOMER or MetaCyc_GJU1_1676_MONOMER or MetaCyc_GJU1_2807_MONOMER or MetaCyc_GJU1_3144_MONOMER or MetaCyc_GJU1_3351_MONOMER or MetaCyc_GJU1_3838_MONOMER or MetaCyc_GJU1_3858_MONOMER or MetaCyc_GJU1_6509_MONOMER or MetaCyc_GJU1_723_MONOMER or MetaCyc_GJU1_1252_MONOMER or MetaCyc_GJU1_1357_MONOMER or MetaCyc_GJU1_2328_MONOMER or MetaCyc_GJU1_3892_MONOMER or MetaCyc_GJU1_6283_MONOMER or MetaCyc_GJU1_7313_MONOMER

9. R07894, EC 1.1.1.211, 1.1.1.35
   H(+) + NADH(2-) + OPC6-3-ketoacyl-CoA <-> OPC6-3-hydroxyacyl-CoA + NAD(+)  (intracellular)
   Genes: MetaCyc_GJU1_722_MONOMER or MetaCyc_GJU1_1355_MONOMER or MetaCyc_GJU1_1921_MONOMER or MetaCyc_GJU1_2168_MONOMER or MetaCyc_GJU1_2170_MONOMER or MetaCyc_GJU1_2891_MONOMER

10. R07893, EC 4.2.1.17, 4.2.1.74
   H2O + OPC6-trans-2-enoyl-CoA <-> OPC6-3-hydroxyacyl-CoA  (intracellular)
   Genes: MetaCyc_GJU1_497_MONOMER or MetaCyc_GJU1_641_MONOMER or MetaCyc_GJU1_1676_MONOMER or MetaCyc_GJU1_2807_MONOMER or MetaCyc_GJU1_3144_MONOMER or MetaCyc_GJU1_3351_MONOMER or MetaCyc_GJU1_3838_MONOMER or MetaCyc_GJU1_3858_MONOMER or MetaCyc_GJU1_6509_MONOMER or MetaCyc_GJU1_723_MONOMER or MetaCyc_GJU1_1252_MONOMER or MetaCyc_GJU1_1357_MONOMER or MetaCyc_GJU1_2328_MONOMER or MetaCyc_GJU1_3892_MONOMER or MetaCyc_GJU1_6283_MONOMER or MetaCyc_GJU1_7313_MONOMER

Subsystem: alpha-Linolenic acid metabolism